Pathway: Arabinogalactan biosynthesis - Mycobacterium - Arthrobacter sp. ATCC 21022
KEGG pathway arz00572
Organism: Arthrobacter sp. ATCC 21022 (Prokaryotes > Bacteria > Actinomycetota > Paenarthrobacter)
Derived from the reference map by orthology, which does not show that the pathway is active here.
Only part of this genome's gene assignments is listed here.
Class: Metabolism > Glycan biosynthesis and metabolism

Galactofuranan biosynthesis, decaprenyl phosphate + UDP-GlcNAc (+ dTDP-Rha/UDP-Galf) => GL-5 (module M00888, partly present)
1) Decaprenol phosphate + UDP-N-acetyl-D-glucosamine => GlcNAc-pyrophosphoryldecaprenol. UDP-N-acetyl-D-glucosamine + Decaprenol phosphate <=> UMP + GlcNAc-pyrophosphoryldecaprenol (R12075, EC 2.7.8.35). Catalysed by UDP-GlcNAc:undecaprenyl-phosphate/decaprenyl-phosphate GlcNAc-1-phosphate transferase: AUT26_12815.
2) GlcNAc-pyrophosphoryldecaprenol + dTDP-L-rhamnose => Rhamnosyl-N-acetyl-glucosaminyl-decaprenyl diphosphate. Reaction R12077.
3) Rhamnosyl-N-acetyl-glucosaminyl-decaprenyl diphosphate + UDP-alpha-D-galactofuranose => Glycolipid 3. UDP-alpha-D-galactofuranose + Rhamnosyl-N-acetyl-glucosaminyl-decaprenyl diphosphate <=> UDP + Glycolipid 3 (R12078, EC 2.4.1.287). Catalysed by rhamnopyranosyl-N-acetylglucosaminyl-diphospho-decaprenol beta-1,3/1,4-galactofuranosyltransferase: AUT26_12820.
4) Glycolipid 3 => Glycolipid 4. UDP-alpha-D-galactofuranose + Glycolipid 3 <=> UDP + Glycolipid 4 (R12079, EC 2.4.1.287). Catalysed by rhamnopyranosyl-N-acetylglucosaminyl-diphospho-decaprenol beta-1,3/1,4-galactofuranosyltransferase: AUT26_12820.
5) Glycolipid 4 => Glycolipid 5. UDP-alpha-D-galactofuranose + Glycolipid 4 <=> UDP + Glycolipid 5 (R12080, EC 2.4.1.288). Catalysed by galactofuranosylgalactofuranosylrhamnosyl-N-acetylglucosaminyl-diphospho-decaprenol beta-1,5/1,6-galactofuranosyltransferase: AUT26_13170.
